glyphosate degradation III in an organism or community that the file does not name
Subsystem of output_orthofinder_from_IAI1 (PaulineGHG/aucomana), a genome-scale metabolic model of an organism or community that the file does not name. It holds 4 reactions and 4 genes.

1. inorganic pyrophosphatase (INORGPYROPHOSPHAT-RXN)
   H2O + diphosphate => H+ + 2 phosphate  (cytosol)
   Genes: LF82_1695

2. phosphoribosyl 1,2-cyclic phosphodiesterase (RXN0-6710)
   5-phospho-α-D-ribose 1,2-cyclic phosphate + H2O => H+ + α-D-ribose 1,5-bisphosphate  (cytosol)
   Genes: LF82_1655

3. ribose 1,5-bisphosphokinase (RXN0-1401)
   α-D-ribose 1,5-bisphosphate + ATP <=> 5-phospho-α-D-ribose 1-diphosphate + ADP  (cytosol)
   Genes: LF82_1653

4. adenine phosphoribosyltransferase (ADENPRIBOSYLTRAN-RXN)
   adenine + 5-phospho-α-D-ribose 1-diphosphate => AMP + diphosphate  (cytosol)
   Genes: LF82_0103